One subsystem of Path2Models BMID000000140448, a genome-scale metabolic model of Coriobacterium glomerans (strain ATCC 49209 / DSM 20642 / JCM 10262 / PW2): 3 reactions and 2 genes.
The model assigns no subsystems; reactions are grouped by the KEGG pathway of their KEGG reaction, so a group may be only a fragment of its pathway. Arrows are two-way because the pipeline did not curate directions.

reaction | equation | compartment | EC | gene rule | PMID
R05351 | H(+) + NADH(2-) + acetyl-CoA(4-) <-> CoA + oxirane + NAD(+) | intracellular | 1.1.1.- | Corgl_0656 | -
trans-3-Chloro-2-propene-1-ol:NAD+ oxidoreductase | H(+) + NADH(2-) + trans-3-Chloroallyl aldehyde <-> 3-chloroprop-2-en-1-ol + NAD(+) | intracellular | 1.1.1.1 | Corgl_1066 | -
cis-3-chloro-2-propene-1-ol:NAD+ oxidoreductase | H(+) + NADH(2-) + cis-3-Chloroallyl aldehyde <-> cis-3-chloroprop-2-en-1-ol + NAD(+) | intracellular | 1.1.1.1 | Corgl_1066 | -

Subsystem: Chloroalkane and chloroalkene degradation